A KEGG organism pathway
Organism: Serratia sp. HRI (Prokaryotes > Bacteria > Enterobacteria > Serratia)
Derived from the reference map by orthology, which does not show that the pathway is active here.
Only part of this genome's gene assignments is listed here. (part 9 of 9)

## Further reactions
* Nicotinamide-beta-riboside <=> Nicotinamide D-ribonucleotide. Nicotinamide D-ribonucleotide + H2O <=> Nicotinamide-beta-riboside + Orthophosphate (R02323, EC 3.1.3.5). Catalysed by 5'-nucleotidase: GF111_06575; 5'/3'-nucleotidase: surE; 5'-nucleotidase / UDP-sugar diphosphatase: ushA.
* Nicotinamide D-ribonucleotide <=> NAD+. NAD+ + H2O <=> AMP + Nicotinamide D-ribonucleotide (R00103, EC 3.6.1.22, 3.6.1.9). Catalysed by NAD+ diphosphatase: nudC; nucleoside triphosphate diphosphatase: mazG.
* Nicotinamide D-ribonucleotide <=> NAD+. ATP + Nicotinamide D-ribonucleotide <=> Diphosphate + NAD+ (R00137, EC 2.7.7.1, 2.7.7.18). Catalysed by nicotinate-nucleotide adenylyltransferase: nadD; HTH-type transcriptional regulator, transcriptional repressor of NAD biosynthesis genes: nadR.
* Nicotinamide D-ribonucleotide <=> Nicotinate D-ribonucleotide. Nicotinamide D-ribonucleotide + H2O <=> Nicotinate D-ribonucleotide + Ammonia (R02322, EC 3.5.1.42). Catalysed by nicotinamide-nucleotide amidase: pncC (GF111_08860).
* Nicotinamide-beta-riboside <=> Nicotinamide D-ribonucleotide. ATP + Nicotinamide-beta-riboside <=> ADP + Nicotinamide D-ribonucleotide (R02324, EC 2.7.1.22). Catalysed by HTH-type transcriptional regulator, transcriptional repressor of NAD biosynthesis genes: nadR.
* 2,4-Diketo-3-deoxy-L-fuconate <=> (S)-Lactate. 2,4-Diketo-3-deoxy-L-fuconate + H2O <=> (S)-Lactate + Pyruvate (R10691, EC 3.7.1.26). Catalysed by 2,4-didehydro-3-deoxy-L-rhamnonate hydrolase: GF111_09900.
* Deoxycytidine <=> Deoxyuridine. Deoxycytidine + H2O <=> Deoxyuridine + Ammonia (R02485, EC 3.5.4.5). Catalysed by cytidine deaminase: cdd.
* Deoxyuridine <=> dUMP. ATP + Deoxyuridine <=> ADP + dUMP (R02099, EC 2.7.1.21). Catalysed by thymidine kinase: GF111_24710.
* Deoxyuridine <=> dUMP. dUMP + H2O <=> Deoxyuridine + Orthophosphate (R02102, EC 3.1.3.5, 3.1.3.89). Catalysed by 5'-nucleotidase: GF111_06575; 5'/3'-nucleotidase: surE; 5'-deoxynucleotidase: yfbR; 5'-nucleotidase / UDP-sugar diphosphatase: ushA.
* Deoxyuridine <=> Uracil. Deoxyuridine + Orthophosphate <=> Uracil + 2-Deoxy-D-ribose 1-phosphate (R02484, EC 2.4.2.3, 2.4.2.4, 2.4.2.1). Catalysed by uridine phosphorylase: udp; thymidine phosphorylase: deoA; purine-nucleoside phosphorylase: xapA; purine-nucleoside phosphorylase: deoD.
* (R)-Lactaldehyde <=> Methylglyoxal. (R)-Lactaldehyde + NAD+ <=> Methylglyoxal + NADH + H+ (R02527, EC 1.1.1.79). Catalysed by glyoxylate/hydroxypyruvate reductase: ghrA.
* (R)-S-Lactoylglutathione <=> Methylglyoxal. (R)-S-Lactoylglutathione <=> Glutathione + Methylglyoxal (R02530, EC 4.4.1.5). Catalysed by lactoylglutathione lyase: gloA (GF111_01250), GF111_08215, gloA (GF111_25110).
* Mannitol <=> D-Mannitol 1-phosphate. Protein N(pi)-phospho-L-histidine + Mannitol <=> Protein histidine + D-Mannitol 1-phosphate (R02704, EC 2.7.1.197). Catalysed by mannitol PTS system EIICBA or EIICB component: GF111_12685.
* beta-D-Fructose 6-phosphate <=> alpha-D-Glucose 6-phosphate. alpha-D-Glucose 6-phosphate <=> beta-D-Fructose 6-phosphate (R02740, EC 5.3.1.9). Catalysed by glucose-6-phosphate isomerase: pgi.
* 2-Deoxy-D-ribose 1-phosphate <=> 2-Deoxy-D-ribose 5-phosphate (R02749, EC 5.4.2.7). Catalysed by phosphopentomutase: deoB, GF111_14165.
* 2-Deoxy-D-ribose 5-phosphate <=> D-Glyceraldehyde 3-phosphate. 2-Deoxy-D-ribose 5-phosphate <=> D-Glyceraldehyde 3-phosphate + Acetaldehyde (R01066, EC 4.1.2.4). Catalysed by deoxyribose-phosphate aldolase: deoC (GF111_04295), deoC (GF111_09765), deoC (GF111_10465).
* 2-Deoxy-D-ribose 5-phosphate <=> Deoxyribose. 2-Deoxy-D-ribose 5-phosphate + ADP <=> Deoxyribose + ATP (R02750, EC 2.7.1.15). Catalysed by ribokinase: rbsK.
* 3-Oxoacyl-[acyl-carrier protein] <=> (3R)-3-Hydroxyacyl-[acyl-carrier protein]. (3R)-3-Hydroxyacyl-[acyl-carrier protein] + NADP+ <=> 3-Oxoacyl-[acyl-carrier protein] + NADPH + H+ (R02767, EC 1.1.1.100). Catalysed by 3-oxoacyl-[acyl-carrier protein] reductase: fabG, GF111_09980, GF111_12370, GF111_15290, GF111_18310, GF111_23015.
* (3R)-3-Hydroxyacyl-[acyl-carrier protein] <=> trans-2,3-Dehydroacyl-[acyl-carrier protein]. (3R)-3-Hydroxyacyl-[acyl-carrier protein] <=> trans-2,3-Dehydroacyl-[acyl-carrier protein] + H2O (R10208, EC 4.2.1.59). Catalysed by 3-hydroxyacyl-[acyl-carrier protein] dehydratase / trans-2-decenoyl-[acyl-carrier protein] isomerase: fabA; 3-hydroxyacyl-[acyl-carrier-protein] dehydratase: fabZ.
* UDP-N-acetylmuramoyl-L-alanine <=> UDP-N-acetylmuramoyl-L-alanyl-D-glutamate. ATP + UDP-N-acetylmuramoyl-L-alanine + D-Glutamate <=> ADP + Orthophosphate + UDP-N-acetylmuramoyl-L-alanyl-D-glutamate (R02783, EC 6.3.2.9). Catalysed by UDP-N-acetylmuramoylalanine--D-glutamate ligase: murD (GF111_09275).
* UDP-N-acetylmuramoyl-L-alanyl-gamma-D-glutamyl-L-lysine <=> UDPMurNAc(oyl-L-Ala-D-gamma-Glu-L-Lys-D-Ala-D-Ala). ATP + UDP-N-acetylmuramoyl-L-alanyl-gamma-D-glutamyl-L-lysine + D-Alanyl-D-alanine <=> ADP + Orthophosphate + UDPMurNAc(oyl-L-Ala-D-gamma-Glu-L-Lys-D-Ala-D-Ala) (R04573, EC 6.3.2.10). Catalysed by UDP-N-acetylmuramoyl-tripeptide--D-alanyl-D-alanine ligase: murF.
* UDPMurNAc(oyl-L-Ala-D-gamma-Glu-L-Lys-D-Ala-D-Ala) <=> MurAc(oyl-L-Ala-D-gamma-Glu-L-Lys-D-Ala-D-Ala)-diphospho-undecaprenol. UDPMurNAc(oyl-L-Ala-D-gamma-Glu-L-Lys-D-Ala-D-Ala) + di-trans,poly-cis-Undecaprenyl phosphate <=> UMP + MurAc(oyl-L-Ala-D-gamma-Glu-L-Lys-D-Ala-D-Ala)-diphospho-undecaprenol (R05629, EC 2.7.8.13). Catalysed by phospho-N-acetylmuramoyl-pentapeptide-transferase: mraY.
* MurAc(oyl-L-Ala-D-gamma-Glu-L-Lys-D-Ala-D-Ala)-diphospho-undecaprenol <=> Undecaprenyl-diphospho-N-acetylmuramoyl-(N-acetylglucosamine)-L-alanyl-gamma-D-glutamyl-L-lysyl-D-alanyl-D-alanine. MurAc(oyl-L-Ala-D-gamma-Glu-L-Lys-D-Ala-D-Ala)-diphospho-undecaprenol + UDP-N-acetyl-alpha-D-glucosamine <=> Undecaprenyl-diphospho-N-acetylmuramoyl-(N-acetylglucosamine)-L-alanyl-gamma-D-glutamyl-L-lysyl-D-alanyl-D-alanine + UDP (R05662, EC 2.4.1.227). Catalysed by UDP-N-acetylglucosamine--N-acetylmuramyl-(pentapeptide) pyrophosphoryl-undecaprenol N-acetylglucosamine transferase: murG.
* XTP <=> Xanthosine 5'-phosphate. XTP + H2O <=> Xanthosine 5'-phosphate + Diphosphate (R02720, EC 3.6.1.66). Catalysed by XTP/dITP diphosphohydrolase: GF111_16630.
* Pantetheine <=> Pantetheine 4'-phosphate. ATP + Pantetheine <=> ADP + Pantetheine 4'-phosphate (R02971, EC 2.7.1.33). Catalysed by type I pantothenate kinase: coaA.
* UDP-N-acetylmuramoyl-L-alanine <=> UDP-N-acetylmuramate. ATP + UDP-N-acetylmuramate + L-Alanine <=> ADP + Orthophosphate + UDP-N-acetylmuramoyl-L-alanine (R03193, EC 6.3.2.8). Catalysed by UDP-N-acetylmuramate--alanine ligase: murC (GF111_09260).
* O-Acetyl-L-homoserine <=> L-Cystathionine. O-Acetyl-L-homoserine + L-Cysteine <=> L-Cystathionine + Acetate (R03217, EC 2.5.1.48). Catalysed by cystathionine gamma-synthase: metB.
* 3-Hydroxyphenylacetate <=> 3,4-Dihydroxyphenylacetate. 3-Hydroxyphenylacetate + Oxygen + NADH + H+ <=> 3,4-Dihydroxyphenylacetate + NAD+ + H2O (R03299, EC 1.14.14.9). Catalysed by 4-hydroxyphenylacetate 3-monooxygenase: hpaB; flavin reductase (NADH): hpaC.
* (R)-3-(4-Hydroxyphenyl)lactate <=> 3-(4-Hydroxyphenyl)pyruvate. (R)-3-(4-Hydroxyphenyl)lactate + NAD+ <=> 3-(4-Hydroxyphenyl)pyruvate + NADH + H+ (R03337, EC 1.1.1.237). Catalysed by hydroxycarboxylate dehydrogenase B: GF111_02215.
* (R)-3-(4-Hydroxyphenyl)lactate <=> 3-(4-Hydroxyphenyl)pyruvate. (R)-3-(4-Hydroxyphenyl)lactate + NADP+ <=> 3-(4-Hydroxyphenyl)pyruvate + NADPH + H+ (R03339, EC 1.1.1.237). Catalysed by hydroxycarboxylate dehydrogenase B: GF111_02215.
* 2-Carboxy-2,5-dihydro-5-oxofuran-2-acetate <=> 2-Oxo-2,3-dihydrofuran-5-acetate. 2-Carboxy-2,5-dihydro-5-oxofuran-2-acetate <=> 2-Oxo-2,3-dihydrofuran-5-acetate + CO2 (R03470, EC 4.1.1.44). Catalysed by 4-carboxymuconolactone decarboxylase: GF111_05310.
* 2',3'-Cyclic AMP <=> 3'-AMP. 2',3'-Cyclic AMP + H2O <=> 3'-AMP (R03537, EC 3.1.4.16). Catalysed by 2',3'-cyclic-nucleotide 2'-phosphodiesterase / 3'-nucleotidase: GF111_06345, GF111_11010.
* 3'-AMP <=> Adenosine. 3'-AMP + H2O <=> Adenosine + Orthophosphate (R01562, EC 3.1.3.6). Catalysed by 2',3'-cyclic-nucleotide 2'-phosphodiesterase / 3'-nucleotidase: GF111_06345, GF111_11010; 5'/3'-nucleotidase: surE.
* 2',3'-Cyclic UMP <=> 3'-UMP. 2',3'-Cyclic UMP + H2O <=> 3'-UMP (R03538, EC 3.1.4.16). Catalysed by 2',3'-cyclic-nucleotide 2'-phosphodiesterase / 3'-nucleotidase: GF111_06345, GF111_11010.
* 3'-UMP <=> Uridine. 3'-UMP + H2O <=> Uridine + Orthophosphate (R01877, EC 3.1.3.6). Catalysed by 2',3'-cyclic-nucleotide 2'-phosphodiesterase / 3'-nucleotidase: GF111_06345, GF111_11010; 5'/3'-nucleotidase: surE.
* Cyanate <=> Carbamate. Cyanate + H+ + HCO3- <=> CO2 + Carbamate (R03546, EC 4.2.1.104). Catalysed by cyanate lyase: cynS (GF111_04900).
* Carbamate <=> Carbamoyl phosphate. ATP + Carbamate <=> ADP + Carbamoyl phosphate (R01395, EC 2.7.2.2, 6.3.5.5). Catalysed by carbamate kinase: GF111_07365; carbamoyl-phosphate synthase large subunit: carB; carbamoyl-phosphate synthase small subunit: carA.
* D-Allose <=> D-Allose 6-phosphate. ATP + D-Allose <=> ADP + D-Allose 6-phosphate (R03576, EC 2.7.1.55). Catalysed by allose kinase: alsK (GF111_17360).
* L-Selenocysteine <=> L-Alanine + Hydrogen selenide. L-Selenocysteine + Reduced acceptor <=> Hydrogen selenide + L-Alanine + Acceptor (R03599, EC 4.4.1.16). Catalysed by cysteine desulfurase / selenocysteine lyase: sufS (GF111_01355).
* Hydrogen selenide <=> Selenophosphoric acid. ATP + Hydrogen selenide + H2O <=> AMP + Selenophosphoric acid + Orthophosphate (R03595, EC 2.7.9.3). Catalysed by selenide, water dikinase: selD (GF111_24610).
* Selenophosphoric acid <=> L-Selenocysteinyl-tRNA(Sec). L-Seryl-tRNA(Sec) + Selenophosphoric acid <=> L-Selenocysteinyl-tRNA(Sec) + Orthophosphate (R08219, EC 2.9.1.1). Catalysed by L-seryl-tRNA(Ser) seleniumtransferase: selA (GF111_12605), GF111_15730.
* Linoleate <=> Phosphatidylcholine. Phosphatidylcholine + H2O <=> 1-Acyl-sn-glycero-3-phosphocholine + Linoleate (R07064, EC 3.1.1.4). Catalysed by phospholipase A1/A2: pldA.
* Glutaminyl-tRNA <=> L-Glutamine. ATP + L-Glutamine + tRNA(Gln) <=> AMP + Diphosphate + Glutaminyl-tRNA (R03652, EC 6.1.1.18). Catalysed by glutaminyl-tRNA synthetase: glnS (GF111_06545).
* 2-Dehydro-3-deoxy-L-fuconate <=> L-Fuconate. L-Fuconate <=> 2-Dehydro-3-deoxy-L-fuconate + H2O (R03688, EC 4.2.1.68). Catalysed by L-fuconate dehydratase: GF111_09895.
* Phylloquinone <=> Phylloquinol. Phylloquinone + NADH + H+ <=> Phylloquinol + NAD+ (R03816, EC 1.6.5.2). Catalysed by NAD(P)H dehydrogenase (quinone): GF111_08315, GF111_26240; NAD(P)H dehydrogenase (quinone): wrbA, GF111_07110.
* Glutaminyl-tRNA <=> L-Glutamyl-tRNA(Gln). Glutaminyl-tRNA + L-Glutamate + Orthophosphate + ADP <=> L-Glutamyl-tRNA(Gln) + L-Glutamine + ATP + H2O (R03905, EC 6.3.5.7). Catalysed by aspartyl-tRNA(Asn)/glutamyl-tRNA(Gln) amidotransferase subunit A: GF111_07725, GF111_17315.
* 2',3'-Cyclic CMP <=> 3'-CMP. 2',3'-Cyclic CMP + H2O <=> 3'-CMP (R03929, EC 3.1.4.16). Catalysed by 2',3'-cyclic-nucleotide 2'-phosphodiesterase / 3'-nucleotidase: GF111_06345, GF111_11010.
* 3'-CMP <=> Cytidine. 3'-CMP + H2O <=> Cytidine + Orthophosphate (R02370, EC 3.1.3.6). Catalysed by 2',3'-cyclic-nucleotide 2'-phosphodiesterase / 3'-nucleotidase: GF111_06345, GF111_11010; 5'/3'-nucleotidase: surE.
* 3-Hydroxyisovaleryl-CoA <=> 3-Methylcrotonyl-CoA. 3-Hydroxyisovaleryl-CoA <=> 3-Methylcrotonyl-CoA + H2O (R04137, EC 4.2.1.17). Catalysed by enoyl-CoA hydratase: GF111_22490; 3-hydroxyacyl-CoA dehydrogenase / enoyl-CoA hydratase / 3-hydroxybutyryl-CoA epimerase: fadJ; 3-hydroxyacyl-CoA dehydrogenase / enoyl-CoA hydratase / 3-hydroxybutyryl-CoA epimerase / enoyl-CoA isomerase: fadB.
* 2-Aminoethylphosphonate <=> Phosphonoacetaldehyde. 2-Aminoethylphosphonate + Pyruvate <=> Phosphonoacetaldehyde + L-Alanine (R04152, EC 2.6.1.37). Catalysed by 2-aminoethylphosphonate-pyruvate transaminase: phnW (GF111_01690).
* Globoside <=> alpha-D-Galactosyl-(1->4)-beta-D-galactosyl-(1->4)-beta-D-glucosyl-(1<->1)-ceramide. alpha-D-Galactosyl-(1->4)-beta-D-galactosyl-(1->4)-beta-D-glucosyl-(1<->1)-ceramide + N-Acetyl-D-galactosamine <=> Globoside + H2O (R04184, EC 3.2.1.52). Catalysed by hexosaminidase: GF111_06530, GF111_10570.
* (2S,3S)-3-Hydroxy-2-methylbutanoyl-CoA <=> 2-Methylacetoacetyl-CoA. (2S,3S)-3-Hydroxy-2-methylbutanoyl-CoA + NAD+ <=> 2-Methylacetoacetyl-CoA + NADH + H+ (R04203, EC 1.1.1.35). Catalysed by 3-hydroxyacyl-CoA dehydrogenase / enoyl-CoA hydratase / 3-hydroxybutyryl-CoA epimerase: fadJ; 3-hydroxyacyl-CoA dehydrogenase / enoyl-CoA hydratase / 3-hydroxybutyryl-CoA epimerase / enoyl-CoA isomerase: fadB.
* (2S,3S)-3-Hydroxy-2-methylbutanoyl-CoA <=> 2-Methylbut-2-enoyl-CoA. (2S,3S)-3-Hydroxy-2-methylbutanoyl-CoA <=> 2-Methylbut-2-enoyl-CoA + H2O (R04204, EC 4.2.1.17). Catalysed by enoyl-CoA hydratase: GF111_22490; 3-hydroxyacyl-CoA dehydrogenase / enoyl-CoA hydratase / 3-hydroxybutyryl-CoA epimerase: fadJ; 3-hydroxyacyl-CoA dehydrogenase / enoyl-CoA hydratase / 3-hydroxybutyryl-CoA epimerase / enoyl-CoA isomerase: fadB.
* O-1-Alk-1-enyl-2-acyl-sn-glycero-3-phosphoethanolamine <=> 1-Alkenyl-2-acylglycerol. O-1-Alk-1-enyl-2-acyl-sn-glycero-3-phosphoethanolamine + H2O <=> 1-Alkenyl-2-acylglycerol + Ethanolamine phosphate (R07381, EC 3.1.4.3). Catalysed by phospholipase C: GF111_16425.
* N-Acetyl-D-galactosaminyl-(N-acetylneuraminyl)-D-galactosyl-D-glucosylceramide <=> GM3. N-Acetyl-D-galactosaminyl-(N-acetylneuraminyl)-D-galactosyl-D-glucosylceramide + H2O <=> GM3 + N-Acetyl-D-galactosamine (R04586, EC 3.2.1.52). Catalysed by hexosaminidase: GF111_06530, GF111_10570.
* Phenylpropanoate <=> cis-3-(Carboxy-ethyl)-3,5-cyclo-hexadiene-1,2-diol. Phenylpropanoate + Oxygen + NADH + H+ <=> cis-3-(Carboxy-ethyl)-3,5-cyclo-hexadiene-1,2-diol + NAD+ (R06782, EC 1.14.12.19). Catalysed by 3-phenylpropionate/trans-cinnamate dioxygenase ferredoxin reductase component: GF111_17015.
* Se-Methyl-L-selenocysteine <=> Methaneselenol. Se-Methyl-L-selenocysteine + H2O <=> Pyruvate + Ammonia + Methaneselenol (R09366, EC 4.4.1.1). Catalysed by cystathionine gamma-lyase: GF111_04385.
* L-Selenocysteine <=> L-Selenocystathionine. O-Phosphorylhomoserine + L-Selenocysteine <=> L-Selenocystathionine + Orthophosphate (R04944, EC 2.5.1.48). Catalysed by cystathionine gamma-synthase: metB.
* L-Selenocystathionine <=> Selenohomocysteine. L-Selenocystathionine + H2O <=> Selenohomocysteine + Ammonia + Pyruvate (R04941, EC 4.4.1.13). Catalysed by cysteine-S-conjugate beta-lyase: metC; cysteine-S-conjugate beta-lyase: GF111_00995, GF111_14690, GF111_24240.
* Selenohomocysteine <=> L-Selenomethionine. Selenohomocysteine + 5-Methyltetrahydropteroyltri-L-glutamate <=> L-Selenomethionine + Tetrahydropteroyltri-L-glutamate (R09365, EC 2.1.1.13, 2.1.1.14). Catalysed by 5-methyltetrahydrofolate--homocysteine methyltransferase: metH; 5-methyltetrahydropteroyltriglutamate--homocysteine methyltransferase: metE, GF111_17170.
* L-Selenomethionine <=> Methaneselenol. L-Selenomethionine + H2O <=> Methaneselenol + Ammonia + 2-Oxobutanoate (R04770, EC 4.4.1.1). Catalysed by cystathionine gamma-lyase: GF111_04385.
* L-Selenomethionine <=> Selenomethionyl-tRNA(Met). ATP + L-Selenomethionine + tRNA(Met) <=> AMP + Diphosphate + Selenomethionyl-tRNA(Met) (R04773, EC 6.1.1.10). Catalysed by methionyl-tRNA synthetase: metG (GF111_04720).
* L-Selenocysteine <=> L-Selenocystathionine. O-Succinyl-L-homoserine + L-Selenocysteine <=> L-Selenocystathionine + Succinate (R04946, EC 2.5.1.48). Catalysed by cystathionine gamma-synthase: metB.
* GA2 <=> Lactosylceramide. GA2 + H2O <=> Lactosylceramide + N-Acetyl-D-galactosamine (R03492, EC 3.2.1.52). Catalysed by hexosaminidase: GF111_06530, GF111_10570.
* 2',3'-Cyclic GMP <=> Guanosine 3'-phosphate. 2',3'-Cyclic GMP + H2O <=> Guanosine 3'-phosphate (R05135, EC 3.1.4.16). Catalysed by 2',3'-cyclic-nucleotide 2'-phosphodiesterase / 3'-nucleotidase: GF111_06345, GF111_11010.
* Guanosine 3'-phosphate <=> Guanosine. Guanosine 3'-phosphate + H2O <=> Guanosine + Orthophosphate (R02148, EC 3.1.3.6). Catalysed by 2',3'-cyclic-nucleotide 2'-phosphodiesterase / 3'-nucleotidase: GF111_06345, GF111_11010; 5'/3'-nucleotidase: surE.
* trans-3-Chloroallyl aldehyde <=> trans-3-Chloro-2-propene-1-ol. trans-3-Chloro-2-propene-1-ol + NAD+ <=> trans-3-Chloroallyl aldehyde + NADH + H+ (R05233, EC 1.1.1.1). Catalysed by S-(hydroxymethyl)glutathione dehydrogenase / alcohol dehydrogenase: GF111_04800; acetaldehyde dehydrogenase / alcohol dehydrogenase: adhE; alcohol dehydrogenase, propanol-preferring: adhP.
* cis-3-Chloroallyl aldehyde <=> cis-3-Chloro-2-propene-1-ol. cis-3-Chloro-2-propene-1-ol + NAD+ <=> cis-3-Chloroallyl aldehyde + NADH + H+ (R05234, EC 1.1.1.1). Catalysed by S-(hydroxymethyl)glutathione dehydrogenase / alcohol dehydrogenase: GF111_04800; acetaldehyde dehydrogenase / alcohol dehydrogenase: adhE; alcohol dehydrogenase, propanol-preferring: adhP.
* cis-2-Chloro-4-carboxymethylenebut-2-en-1,4-olide <=> 2-Chloromaleylacetate. cis-2-Chloro-4-carboxymethylenebut-2-en-1,4-olide + H2O <=> 2-Chloromaleylacetate (R05511, EC 3.1.1.45). Catalysed by carboxymethylenebutenolidase: GF111_11765.
* Reduced riboflavin <=> Riboflavin. Reduced riboflavin + NADP+ <=> Riboflavin + NADPH + H+ (R05707, EC 1.5.1.41). Catalysed by NAD(P)H-flavin reductase: fre.
* D-Sorbitol <=> Sorbitol 6-phosphate. Protein N(pi)-phospho-L-histidine + D-Sorbitol <=> Protein histidine + Sorbitol 6-phosphate (R05820, EC 2.7.1.198). Catalysed by glucitol/sorbitol PTS system EIIA component: srlB (GF111_19250); glucitol/sorbitol PTS system EIIB component: GF111_19255.
* Sorbitol 6-phosphate <=> D-Fructose 6-phosphate. Sorbitol 6-phosphate + NAD+ <=> D-Fructose 6-phosphate + NADH + H+ (R07133, EC 1.1.1.140). Catalysed by sorbitol-6-phosphate 2-dehydrogenase: srlD (GF111_19245).
* L-Allothreonine <=> Glycine. L-Allothreonine <=> Glycine + Acetaldehyde (R06171, EC 4.1.2.48). Catalysed by threonine aldolase: ltaE.
* (R,R)-Tartaric acid <=> 2-Hydroxy-3-oxosuccinate. (R,R)-Tartaric acid + NAD+ <=> 2-Hydroxy-3-oxosuccinate + NADH + H+ (R06180, EC 1.1.1.93). Catalysed by tartrate dehydrogenase/decarboxylase / D-malate dehydrogenase: GF111_17130.
* (6Z,9Z,12Z)-Octadecatrienoic acid <=> Linoleate. Linoleate + 2 Reduced ferredoxin + Oxygen + 2 H+ <=> (6Z,9Z,12Z)-Octadecatrienoic acid + 2 Oxidized ferredoxin + 2 H2O (R07063, EC 1.14.19.46). Catalysed by sn-1 linoleoyl-lipid 6-desaturase: GF111_23865, GF111_23870.
* 1-(1-Alkenyl)-sn-glycero-3-phosphoethanolamine <=> O-1-Alk-1-enyl-2-acyl-sn-glycero-3-phosphoethanolamine. O-1-Alk-1-enyl-2-acyl-sn-glycero-3-phosphoethanolamine + H2O <=> 1-(1-Alkenyl)-sn-glycero-3-phosphoethanolamine + Carboxylate (R07379, EC 3.1.1.4). Catalysed by phospholipase A1/A2: pldA.
* (R)-Lipoate <=> Lipoyl-AMP. ATP + (R)-Lipoate <=> Diphosphate + Lipoyl-AMP (R07770, EC 6.3.1.20). Catalysed by lipoate---protein ligase: GF111_01465.
* 4-Fluoromuconolactone <=> 2-Maleylacetate. 4-Fluoromuconolactone + H2O <=> 2-Maleylacetate + Hydrofluoric acid (R08121, EC 3.1.1.45). Catalysed by carboxymethylenebutenolidase: GF111_11765.
* N-Acetyl-D-galactosamine <=> N-Acetyl-D-galactosamine 6-phosphate. N-Acetyl-D-galactosamine + Protein N(pi)-phospho-L-histidine <=> N-Acetyl-D-galactosamine 6-phosphate + Protein histidine (R08366, EC 2.7.1.-). Catalysed by N-acetylgalactosamine PTS system EIIB component: agaV (GF111_17675); N-acetylgalactosamine PTS system EIID component: GF111_17685.
* Ethanol <=> Acetaldehyde. Ethanol + Ubiquinone <=> Acetaldehyde + Ubiquinol (R09479, EC 1.1.5.5). Catalysed by alcohol dehydrogenase (quinone), cytochrome c subunit: GF111_01610.
* FADH2 <=> FAD. FADH2 + NAD+ <=> FAD + NADH + H+ (R09748, EC 1.5.1.36). Catalysed by flavin reductase (NADH): hpaC.
* Reduced riboflavin <=> Riboflavin. Reduced riboflavin + NAD+ <=> Riboflavin + NADH + H+ (R09750, EC 1.5.1.36, 1.5.1.41). Catalysed by flavin reductase (NADH): hpaC; NAD(P)H-flavin reductase: fre.
* 1D-chiro-Inositol <=> 1-Keto-D-chiro-inositol. 1D-chiro-Inositol + NAD+ <=> 1-Keto-D-chiro-inositol + NADH + H+ (R09951, EC 1.1.1.369). Catalysed by myo-inositol 2-dehydrogenase / D-chiro-inositol 1-dehydrogenase: GF111_14110.
* 1-Keto-D-chiro-inositol <=> 2,4,6/3,5-Pentahydroxycyclohexanone (R09952, EC 5.3.99.11). Catalysed by 2-keto-myo-inositol isomerase: GF111_14065.
* Linamarin <=> Acetone cyanohydrin. Linamarin + H2O <=> Acetone cyanohydrin + beta-D-Glucose (R10040, EC 3.2.1.21). Catalysed by beta-glucosidase: bglX.
* 2-Dehydro-3-deoxy-L-fuconate <=> 2,4-Diketo-3-deoxy-L-fuconate. 2-Dehydro-3-deoxy-L-fuconate + NAD+ <=> 2,4-Diketo-3-deoxy-L-fuconate + NADH + H+ (R10690, EC 1.1.1.434). Catalysed by 2-dehydro-3-deoxy-L-fuconate 4-dehydrogenase: GF111_09905.
* Propane-1,2-diol <=> Hydroxyacetone. Propane-1,2-diol + NAD+ <=> Hydroxyacetone + NADH + H+ (R10717, EC 1.1.1.6). Catalysed by glycerol dehydrogenase: GF111_16230.
* L-Allothreonine <=> L-2-Amino-3-oxobutanoic acid. L-Allothreonine + NADP+ <=> L-2-Amino-3-oxobutanoic acid + NADPH + H+ (R10851, EC 1.1.1.381). Catalysed by 3-hydroxy acid dehydrogenase / malonic semialdehyde reductase: ydfG.
* (S)-2-Aminobutanoate <=> 2-Oxobutanoate. (S)-2-Aminobutanoate + 2-Oxoglutarate <=> 2-Oxobutanoate + L-Glutamate (R10991, EC 2.6.1.42). Catalysed by branched-chain amino acid aminotransferase: GF111_13745.
* (S)-2-Aminobutanoate <=> gamma-L-Glutamyl-L-2-aminobutyrate. ATP + L-Glutamate + (S)-2-Aminobutanoate <=> ADP + Orthophosphate + gamma-L-Glutamyl-L-2-aminobutyrate (R10993, EC 6.3.2.2). Catalysed by glutamate---cysteine ligase: gshA.
* gamma-L-Glutamyl-L-2-aminobutyrate <=> Ophthalmate. ATP + gamma-L-Glutamyl-L-2-aminobutyrate + Glycine <=> ADP + Orthophosphate + Ophthalmate (R10994, EC 6.3.2.3). Catalysed by glutathione synthase: gshB.
* (R)-Lipoate <=> Enzyme N6-(lipoyl)lysine. ATP + (R)-Lipoate + [Lipoyl-carrier protein]-L-lysine <=> Protein N6-(lipoyl)lysine + AMP + Diphosphate (R11143, EC 6.3.1.20). Catalysed by lipoate---protein ligase: GF111_01465.
* H. pylori KDO2-lipid IVA <=> Stearoyl-KDO2-lipid IVA. Octadecanoyl-[acyl-carrier protein] + H. pylori KDO2-lipid IVA <=> Stearoyl-KDO2-lipid IVA + Acyl-carrier protein (R12193, EC 2.3.1.-). Catalysed by Kdo2-lipid IVA lauroyltransferase/acyltransferase: GF111_03125, GF111_22545.
* Acyl-[acyl-carrier protein] <=> Acyl phosphate. Acyl-[acyl-carrier protein] + Orthophosphate <=> Acyl phosphate + Acyl-carrier protein (R12240, EC 2.3.1.274). Catalysed by phosphate acyltransferase: plsX (GF111_02960).
* (R)-Lipoate <=> Lipoylprotein. ATP + (R)-Lipoate + Glycine cleavage system H <=> Lipoylprotein + AMP + Diphosphate (R12433, EC 6.3.1.20). Catalysed by lipoate---protein ligase: GF111_01465.
* Dihydrolipoate <=> Dihydrolipoyl-AMP. ATP + Dihydrolipoate <=> Dihydrolipoyl-AMP + Diphosphate (R12434). Catalysed by lipoate---protein ligase: GF111_01465.
* Daidzin <=> Daidzein. Daidzin + H2O <=> Daidzein + beta-D-Glucose (R13051, EC 3.2.1.21). Catalysed by beta-glucosidase: bglX.
* beta-L-Fucopyranose <=> L-Fucono-1,5-lactone. beta-L-Fucopyranose + NADP+ <=> L-Fucono-1,5-lactone + NADPH + H+ (R13105, EC 1.1.1.435). Catalysed by L-fucose dehydrogenase: GF111_09885.
* Acyl-[acyl-carrier protein] + Malonyl-[acyl-carrier protein] <=> 3-Oxoacyl-[acyl-carrier protein] + CO2 + Acyl-carrier protein (R02768, EC 2.3.1.179, 2.3.1.41). Catalysed by 3-oxoacyl-[acyl-carrier-protein] synthase I: fabB; 3-oxoacyl-[acyl-carrier-protein] synthase II: fabF.

## Other genes on the map
* cydX (GF111_06330): (GenBank) cytochrome bd-I oxidase subunit CydX [K00424; EC 7.1.1.7]
* atpB (GF111_12990): F-type H+-transporting ATPase subunit a [K02108]
* atpF (GF111_12980): F-type H+-transporting ATPase subunit b [K02109]
* atpE (GF111_12985): F-type H+-transporting ATPase subunit c [K02110]
* atpA (GF111_12970): (GenBank) F0F1 ATP synthase subunit alpha [K02111; EC 7.1.2.2, 7.2.2.1]
* atpD (GF111_12960): (GenBank) F0F1 ATP synthase subunit beta [K02112; EC 7.1.2.2, 7.2.2.1]
* atpH (GF111_12975): F-type H+-transporting ATPase subunit delta [K02113]
* atpC (GF111_12955): F-type H+-transporting ATPase subunit epsilon [K02114]
* atpG (GF111_12965): F-type H+-transporting ATPase subunit gamma [K02115]
* GF111_23010: RbsD/FucU family protein [K02431; EC 5.1.3.29]
* nagB (GF111_06560): (GenBank) glucosamine-6-phosphate deaminase [K02564; EC 3.5.99.6]
* GF111_04645: glycosyltransferase [K02840; EC 2.4.1.-]
* rfaC (GF111_13365): (GenBank) lipopolysaccharide heptosyltransferase RfaC [K02841; EC 2.4.99.23]
* rfaF (GF111_13370): (GenBank) ADP-heptose--LPS heptosyltransferase RfaF [K02843; EC 2.4.99.24]
* GF111_13355: O-antigen ligase family protein [K02847; EC 2.4.99.26]
* rfaQ (GF111_13335): (GenBank) putative lipopolysaccharide heptosyltransferase III [K02849; EC 2.4.99.25]
* GF111_00515: peptidoglycan synthase [K03587; EC 3.4.16.4]
* GF111_09295: peptidoglycan glycosyltransferase FtsI [K03587; EC 3.4.16.4]
* mtgA (GF111_15920): (GenBank) monofunctional biosynthetic peptidoglycan transglycosylase [K03814; EC 2.4.99.28]
* GF111_02825: NAD(P)/FAD-dependent oxidoreductase [K03885; EC 1.6.5.9]
* GF111_19480: FAD-dependent oxidoreductase [K03885; EC 1.6.5.9]
* mrcB (GF111_16885): (GenBank) bifunctional glycosyl transferase/transpeptidase [K05365; EC 2.4.99.28, 3.4.16.4]
* mrcA (GF111_14435): (GenBank) peptidoglycan glycosyltransferase/peptidoglycan DD-transpeptidase MrcA [K05366; EC 2.4.99.28, 3.4.16.4]
* pbpC (GF111_17940): (GenBank) penicillin-binding protein 1C [K05367; EC 2.4.99.28]
* mrdA (GF111_00520): (GenBank) penicillin-binding protein 2 [K05515; EC 3.4.16.4]
* mrdA (GF111_06725): (GenBank) peptidoglycan DD-transpeptidase MrdA [K05515; EC 3.4.16.4]
* GF111_04375: serine hydrolase [K07258; EC 3.4.16.4]
* dacA (GF111_06740): (GenBank) D-alanyl-D-alanine carboxypeptidase DacA [K07258; EC 3.4.16.4]
* dacD (GF111_25125): (GenBank) serine-type D-Ala-D-Ala carboxypeptidase DacD [K07258; EC 3.4.16.4]
* dacB (GF111_07475): (GenBank) D-alanyl-D-alanine carboxypeptidase/D-alanyl-D-alanine-endopeptidase [K07259; EC 3.4.16.4, 3.4.21.-]
* dacB (GF111_10875): (GenBank) serine-type D-Ala-D-Ala carboxypeptidase [K07259; EC 3.4.16.4, 3.4.21.-]

The pathway described above: Metabolic pathways - Serratia sp. HRI
KEGG pathway serh01100

## Modules complete in this genome
* Valine/isoleucine biosynthesis, pyruvate => valine / 2-oxobutanoate => isoleucine (M00019)
* Serine biosynthesis, glycerate-3P => serine (M00020)
* Cysteine biosynthesis, serine => cysteine (M00021)
* Shikimate pathway, phosphoenolpyruvate + erythrose-4P => chorismate (M00022)
* Phenylalanine biosynthesis, chorismate => phenylpyruvate => phenylalanine (M00024)
* Tyrosine biosynthesis, chorismate => HPP => tyrosine (M00025)
* Riboflavin biosynthesis, plants and bacteria, GTP => riboflavin/FMN/FAD (M00125)
* Tetrahydrofolate biosynthesis, GTP => THF (M00126)
* Fumarate reductase, prokaryotes (M00150)
* Histidine biosynthesis, PRPP => histidine (M00026)
* Ornithine biosynthesis, glutamate => ornithine (M00028)
* Thiamine biosynthesis, prokaryotes, AIR (+ DXP/tyrosine) => TMP/TPP (M00127)
* De novo purine biosynthesis, PRPP + glutamine => IMP (M00048)
* Adenine ribonucleotide biosynthesis, IMP => ADP,ATP (M00049)
* Guanine ribonucleotide biosynthesis, IMP => GDP,GTP (M00050)
* De novo pyrimidine biosynthesis, glutamine (+ PRPP) => UMP (M00051)
* Pyrimidine ribonucleotide biosynthesis, UMP => UDP/UTP,CDP/CTP (M00052)
* Deoxyribonucleotide biosynthesis, ADP/GDP/CDP/UDP => dATP/dGTP/dCTP/dUTP (M00053)
* Methionine salvage pathway (M00034)
* beta-Oxidation, acyl-CoA synthesis (M00086)
* Polyamine biosynthesis, arginine => agmatine => putrescine => spermidine (M00133)
* GABA biosynthesis, prokaryotes, putrescine => GABA (M00136)
* KDO2-lipid A biosynthesis, Raetz pathway, LpxL-LpxM type (M00060)
* Glucuronate degradation, glucuronate => pyruvate + glyceraldehyde-3P (M00061)
* CMP-KDO biosynthesis, ribulose-5P => CMP-KDO (M00063)
* ADP-LDmanHep biosynthesis, sedoheptulose-7P => ADP-LDmanHep (M00064)
* Cytochrome bd ubiquinol oxidase (M00153)
* Cysteine biosynthesis, homocysteine + serine => cysteine (M00338)
* Histidine degradation, histidine => N-formiminoglutamate => glutamate (M00045)
* NADH:quinone oxidoreductase, prokaryotes (M00144)
* Succinate dehydrogenase, prokaryotes (M00149)
* Citrate cycle, first carbon oxidation, oxaloacetate => 2-oxoglutarate (M00010)
* Citrate cycle, second carbon oxidation, 2-oxoglutarate => oxaloacetate (M00011)
* Glyoxylate cycle (M00012)
* Glycolysis, core module involving three-carbon compounds (M00002)
* Gluconeogenesis, oxaloacetate => fructose-6P (M00003)
* Pentose phosphate pathway (Pentose phosphate cycle) (M00004)
* PRPP biosynthesis, ribose-5P => PRPP (M00005)
* Pentose phosphate pathway, oxidative phase, glucose-6P => ribulose-5P (M00006)
* Glycolysis (Embden-Meyerhof pathway), glucose => pyruvate (M00001)
* NAD biosynthesis, aspartate => quinolinate => NAD (M00115)
* Ubiquinone biosynthesis, prokaryotes, chorismate (+ polyprenyl-PP) => ubiquinol (M00117)
* Glutathione biosynthesis, glutamate => glutathione (M00118)
* Pantothenate biosynthesis, valine/L-aspartate => pantothenate (M00119)
* Pentose phosphate pathway, non-oxidative phase, fructose-6P => ribose-5P (M00007)
* Entner-Doudoroff pathway, glucose-6P => glyceraldehyde-3P + pyruvate (M00008)
* Citrate cycle (TCA cycle, Krebs cycle) (M00009)
* Proline biosynthesis, glutamate => proline (M00015)
* Lysine biosynthesis, succinyl-DAP pathway, aspartate => lysine (M00016)
* Methionine biosynthesis, aspartate => homoserine => methionine (M00017)
* Threonine biosynthesis, aspartate => homoserine => threonine (M00018)
* Coenzyme A biosynthesis, pantothenate => CoA (M00120)
* Heme biosynthesis, plants and bacteria, glutamate => heme (M00121)
* Biotin biosynthesis, pimeloyl-ACP/CoA => biotin (M00123)
* Pyridoxal phosphate biosynthesis, erythrose-4P => pyridoxal-P (M00124)
* Assimilatory sulfate reduction, sulfate => H2S (M00176)
* Homoprotocatechuate degradation, homoprotocatechuate => 2-oxohept-3-enedioate (M00533)
* UDP-Glc biosynthesis, Glc => UDP-Glc (M00549)
* Ascorbate degradation, ascorbate => D-xylulose-5P (M00550)
* Betaine biosynthesis, choline => betaine (M00555)
* Glycine cleavage system (M00621)
* Galactose degradation, Leloir pathway, galactose => alpha-D-glucose-1P (M00632)
* Und-P-alpha-L-Ara4N biosynthesis, UDP-Glc => UDP-L-Ara4FN => Und-P-alpha-L-Ara4N (M00761)
* UDP-Gal biosynthesis, Gal => UDP-Gal (M00554)
* Dissimilatory nitrate reduction, nitrate => ammonia (M00530)
* Nicotinate degradation, nicotinate => fumarate (M00622)
* Isoleucine biosynthesis, threonine => 2-oxobutanoate => isoleucine (M00570)
* F-type ATPase, prokaryotes and chloroplasts (M00157)
* Phosphate acetyltransferase-acetate kinase pathway, acetyl-CoA => acetate (M00579)
* Leucine biosynthesis, 2-oxoisovalerate => 2-oxoisocaproate (M00432)
* Fatty acid biosynthesis, initiation (M00082)
* Fatty acid biosynthesis, elongation (M00083)
* CAM (Crassulacean acid metabolism), dark (M00168)
* Pyruvate oxidation, pyruvate => acetyl-CoA (M00307)
* Phosphatidylethanolamine (PE) biosynthesis, PA => PS => PE (M00093)
* Arginine biosynthesis, ornithine => arginine (M00844)
* Siroheme biosynthesis, glutamyl-tRNA => siroheme (M00846)
* Glycogen degradation, glycogen => glucose-6P (M00855)
* dTDP-L-Rha biosynthesis, Glc-1P => dTDP-L-Rha (M00793)
* Glycogen biosynthesis, glucose-1P => glycogen/starch (M00854)
* Arginine succinyltransferase pathway, arginine => glutamate (M00879)
* Lipoic acid biosynthesis, plants and bacteria, octanoyl-ACP => dihydrolipoyl-E2/H (M00881)
* Molybdenum cofactor biosynthesis, GTP => molybdenum cofactor (M00880)
* Phenylacetate degradation, phenylaxetate => acetyl-CoA/succinyl-CoA (M00878)
* Pyrimidine deoxyribonucleotide biosynthesis, UDP => dTTP (M00938)
* Proline degradation, proline => glutamate (M00970)
* UDP-GlcNAc biosynthesis, prokaryotes, Fru-6P => UDP-GlcNAc (M00909)
* Thiamine salvage pathway, HMP/HET => TMP (M00899)
* UDP-MurNAc biosynthesis, Fru-6P => UDP-MurNAc (M00995)
* PreQ1 biosynthesis, GTP => 7-Aminomethyl-7-deazaguanine (M00988)
* UDP-GlcA/GalA biosynthesis, UDP-Glc => UDP-GlcA => UDP-GalA (M00999)
* UDP-ManNAcA biosynthesis, UDP-GlcNAc => UDP-ManNAcA (M01014)
* UDP-Galf biosynthesis, UDP-Glc => UDP-Galf (M01004)
* dTDP-D-Fuc4NAc biosynthesis, Glc-1P => dTDP-D-Fuc4NAc (M01025)
* Methylcitrate cycle (M00982)
* GDP-Man biosynthesis, Fru-6P => GDP-Man (M01000)
